One subsystem of Bordetella_SEED_model (SystemsBioinformatics/pub-data), a genome-scale metabolic model of an organism or community that the file does not name: 8 reactions and 8 genes.
The model file names no subsystems; reactions are grouped by the subsystem or pathway that their identifiers have in BiGG, VMH, KEGG or MetaCyc, so a group may be only a fragment of its pathway.

reaction | equation | compartment | EC | gene rule | PMID
L Valine pyruvate aminotransferase | Pyruvate + L-Valine <-> 3-Methyl-2-oxobutanoate + L-Alanine | cytosol_0 | 2.6.1.66 | BP1062 | -
acetyl CoA 3 methyl 2 oxobutanoate C acetyltransferase thioester hydrolysing carboxymethyl forming | H2O + Acetyl-CoA + 3-Methyl-2-oxobutanoate -> H+ + CoA + 2-Isopropylmalate | cytosol_0 | 2.3.3.13, 4.1.3.12 | BP0131 | -
2 Isopropylmalate hydro lyase | 2-Isopropylmalate <-> H2O + 2-Isopropylmaleate | cytosol_0 | 4.2.1.33 | (BP1482 or BP1356) or BP1481 or ((BP1356 or BP1482) and BP1481) | -
3 Isopropylmalate hydro lyase | 3-Isopropylmalate <-> H2O + 2-Isopropylmaleate | cytosol_0 | 4.2.1.33 | (BP1356 or BP1482) or BP1481 or ((BP1356 or BP1482) and BP1481) | -
3 Isopropylmalate NAD plus oxidoreductase | NAD + 3-Isopropylmalate <-> H+ + NADH + 2-isopropyl-3-oxosuccinate | cytosol_0 | 1.1.1.85 | BP1483 or BP1483 | -
R01652 | H+ + 2-isopropyl-3-oxosuccinate -> CO2 + 4MOP | cytosol_0 | - | BP1483 | -
2 3 Dihydroxy 3 methylpentanoate hydro lyase | 2,3-Dihydroxy-3-methylvalerate -> H2O + 3MOP | cytosol_0 | 4.2.1.9 | BP0289 or BP3043 | -
2R 3S 3 methylmalate NAD plus oxidoreductase | NADH + CO2 + 2-Oxobutyrate <-> NAD + D-erythro-3-Methylmalate | cytosol_0 | 1.1.1.85 | BP1483 | -

Subsystem: Valine, leucine and isoleucine biosynthesis